KBase model GCF_000243135.2: Transport, Inner Membrane
Organism: Desulfitobacterium dichloroeliminans LMG P-21439
16 reactions and 32 genes.
The model file names no subsystems; reactions are grouped by the subsystem or pathway that their identifiers have in BiGG, VMH, KEGG or MetaCyc, so a group may be only a fragment of its pathway.

1. Cob(1)alamin transport via ABC system, EC 3.6.3.33
   H2O [cytosol] + ATP [cytosol] + Cbl [extracellular space] -> ADP [cytosol] + Phosphate [cytosol] + H+ [cytosol] + Cbl [cytosol]
   Genes: DESDI_RS10875 and DESDI_RS10885 and DESDI_RS10880

2. ATP phosphohydrolase (glycerol-3-phosphate-importing), EC 3.6.3.20, 7.6.2.j
   H2O [cytosol] + ATP [cytosol] + Glycerol-3-phosphate [extracellular space] -> ADP [cytosol] + Phosphate [cytosol] + H+ [cytosol] + Glycerol-3-phosphate [cytosol]
   Genes: DESDI_RS01030

3. Na+/glutamate symport
   L-Glutamate [extracellular space] + Na+ [extracellular space] <-> L-Glutamate [cytosol] + Na+ [cytosol]
   Genes: DESDI_RS00505 and DESDI_RS00970

4. nonpolar-amino-acid-transporting ATPase, EC 3.6.3.22
   H2O [cytosol] + ATP [cytosol] + L-Leucine [extracellular space] -> ADP [cytosol] + Phosphate [cytosol] + H+ [cytosol] + L-Leucine [cytosol]
   Genes: (DESDI_RS14740 and DESDI_RS16985) or DESDI_RS12610 or (DESDI_RS14730 and DESDI_RS16995) or (DESDI_RS16990 and DESDI_RS14735) or (DESDI_RS14725 and DESDI_RS17000) or DESDI_RS17005

5. nonpolar-amino-acid-transporting ATPase, EC 3.6.3.22
   H2O [cytosol] + ATP [cytosol] + L-Methionine [extracellular space] -> ADP [cytosol] + Phosphate [cytosol] + L-Methionine [cytosol] + H+ [cytosol]
   Genes: DESDI_RS05950 and DESDI_RS05955

6. choline transport via ABC system
   H2O [cytosol] + ATP [cytosol] + Choline [extracellular space] -> ADP [cytosol] + Phosphate [cytosol] + H+ [cytosol] + Choline [cytosol]
   Genes: DESDI_RS07160

7. ATP phosphohydrolase (taurine-importing), EC 3.6.3.36, 3.A.1.17.-
   H2O [cytosol] + ATP [cytosol] + Taurine [extracellular space] -> ADP [cytosol] + Phosphate [cytosol] + H+ [cytosol] + Taurine [cytosol]
   Genes: DESDI_RS08790 or DESDI_RS08795

8. spermidine transport via ABC system, EC 3.6.3.31
   H2O [cytosol] + ATP [cytosol] + Spermidine [extracellular space] -> ADP [cytosol] + Phosphate [cytosol] + H+ [cytosol] + Spermidine [cytosol]
   Genes: DESDI_RS14360 and DESDI_RS08110 and DESDI_RS08115 and DESDI_RS08105 and DESDI_RS08100

9. D-methionine transport via ABC system, EC 7.4.2.j
   H2O [cytosol] + ATP [cytosol] + D-Methionine [extracellular space] -> ADP [cytosol] + Phosphate [cytosol] + H+ [cytosol] + D-Methionine [cytosol]
   Genes: DESDI_RS05950 and DESDI_RS05955

10. putrescine transport via ABC system, EC 3.6.3.31
   H2O [cytosol] + ATP [cytosol] + Putrescine [extracellular space] -> ADP [cytosol] + Phosphate [cytosol] + H+ [cytosol] + Putrescine [cytosol]
   Genes: DESDI_RS14360 and DESDI_RS08110 and DESDI_RS08115 and DESDI_RS08105 and DESDI_RS08100

11. Glycine betaine transport via ABC system, EC 3.A.1.12.-
   H2O [cytosol] + ATP [cytosol] + BET [extracellular space] -> ADP [cytosol] + Phosphate [cytosol] + H+ [cytosol] + BET [cytosol]
   Genes: DESDI_RS07170

12. nonpolar-amino-acid-transporting ATPase, EC 3.6.3.22
   H2O [cytosol] + ATP [cytosol] + L-Proline [extracellular space] -> ADP [cytosol] + Phosphate [cytosol] + H+ [cytosol] + L-Proline [cytosol]
   Genes: DESDI_RS07170

13. monosaccharide-transporting ATPase, EC 3.6.3.17
   H2O [cytosol] + ATP [cytosol] + D-Ribose [extracellular space] -> ADP [cytosol] + Phosphate [cytosol] + H+ [cytosol] + D-Ribose [cytosol]
   Genes: DESDI_RS07445

14. nonpolar-amino-acid-transporting ATPase, EC 3.6.3.22
   H2O [cytosol] + ATP [cytosol] + L-Isoleucine [extracellular space] -> ADP [cytosol] + Phosphate [cytosol] + H+ [cytosol] + L-Isoleucine [cytosol]
   Genes: (DESDI_RS14740 and DESDI_RS16985) or DESDI_RS12610 or (DESDI_RS14730 and DESDI_RS16995) or (DESDI_RS16990 and DESDI_RS14735) or (DESDI_RS14725 and DESDI_RS17000)

15. ATP phosphohydrolase (polar-amino-acid-importing), EC 3.6.3.21, 7.4.2.1
   H2O [cytosol] + ATP [cytosol] + L-Glutamine [extracellular space] -> ADP [cytosol] + Phosphate [cytosol] + L-Glutamine [cytosol] + H+ [cytosol]
   Genes: DESDI_RS15920 and DESDI_RS16535 and DESDI_RS16540 and DESDI_RS16530

16. nonpolar-amino-acid-transporting ATPase, EC 3.6.3.22
   H2O [cytosol] + ATP [cytosol] + L-Valine [extracellular space] -> ADP [cytosol] + Phosphate [cytosol] + H+ [cytosol] + L-Valine [cytosol]
   Genes: (DESDI_RS14740 and DESDI_RS16985) or DESDI_RS12610 or (DESDI_RS14730 and DESDI_RS16995) or (DESDI_RS16990 and DESDI_RS14735) or (DESDI_RS14725 and DESDI_RS17000)